Prevotella_stercorea_DSM_18206 (opencobra/cobratoolbox): Pentose phosphate pathway
Organism: Leyella stercorea DSM 18206
12 reactions and 8 genes.

1. Deoxyribokinase (DRBK), EC 2.7.1.15
   ATP + 2-deoxy-D-ribose => proton + ADP + 2-deoxy-D-ribose 5-phosphate(2-)  (cytosol)
   Genes: g.23116.CDS.1407

2. 2-Deoxy-D-ribose-5-phosphate acetaldehyde-lyase (DRPAr)
   2-deoxy-D-ribose 5-phosphate(2-) <=> acetaldehyde + Glyceraldehyde 3-phosphate  (cytosol)
   Genes: g.23116.CDS.226

3. transaldolase (TALA), EC 2.2.1.2
   Glyceraldehyde 3-phosphate + Sedoheptulose 7-phosphate <=> D-Erythrose 4-phosphate + D-Fructose 6-phosphate  (cytosol)

4. Sedoheptulose 1,7-bisphosphate D-glyceraldehyde-3-phosphate-lyase (FBA3), EC 4.1.2, 4.1.2.13
   Sedoheptulose 1,7-bisphosphate <=> Dihydroxyacetone phosphate + D-Erythrose 4-phosphate  (cytosol)
   Genes: g.23116.CDS.2434

5. transketolase (TKT2), EC 2.2.1.1
   D-Erythrose 4-phosphate + D-xylulose 5-phosphate(2-) <=> Glyceraldehyde 3-phosphate + D-Fructose 6-phosphate  (cytosol)
   Genes: g.23116.CDS.2336

6. transketolase (TKT1), EC 2.2.1.1
   alpha-D-Ribose 5-phosphate + D-xylulose 5-phosphate(2-) <=> Glyceraldehyde 3-phosphate + Sedoheptulose 7-phosphate  (cytosol)
   Genes: g.23116.CDS.2336

7. ATPSedoheptulose 7-phosphate 1-phosphotransferase (PFK_3), EC 2.7.1, 2.7.1.11
   ATP + Sedoheptulose 7-phosphate => proton + ADP + Sedoheptulose 1,7-bisphosphate  (cytosol)
   Genes: g.23116.CDS.1679

8. phosphopentomutase (PPM), EC 5.4.2, 5.4.2.2, 5.4.2.7
   alpha-D-Ribose 1-phosphate <=> alpha-D-Ribose 5-phosphate  (cytosol)

9. phosphoribosylpyrophosphate synthetase (PRPPS), EC 2.7.6.1
   ATP + alpha-D-Ribose 5-phosphate <=> proton + AMP + 5-Phospho-alpha-D-ribose 1-diphosphate  (cytosol)
   Genes: g.23116.CDS.1199

10. ribose-5-phosphate isomerase (RPI), EC 5.3.1.6
   alpha-D-Ribose 5-phosphate <=> D-ribulose 5-phosphate(2-)  (cytosol)
   Genes: g.23116.CDS.1977

11. ribulose 5-phosphate 3-epimerase (RPE), EC 5.1.3.1
   D-ribulose 5-phosphate(2-) <=> D-xylulose 5-phosphate(2-)  (cytosol)
   Genes: g.23116.CDS.158

12. ribokinase (RBK), EC 2.7.1.15
   ATP + D-ribose => proton + ADP + alpha-D-Ribose 5-phosphate  (cytosol)
   Genes: g.23116.CDS.1407

Genes: g.23116.CDS.1407, g.23116.CDS.226, g.23116.CDS.2434, g.23116.CDS.1679, g.23116.CDS.1199, g.23116.CDS.158, g.23116.CDS.1977, g.23116.CDS.2336